One subsystem of 2702.469 (emmamglass/bacterialvaginosis_interactions), a genome-scale metabolic model of Gardnerella vaginalis: 3 reactions and 6 genes.
The model file names no subsystems; reactions are grouped by the subsystem or pathway that their identifiers have in BiGG, VMH, KEGG or MetaCyc, so a group may be only a fragment of its pathway.
The model names genes by KEGG entries, such as mah:MEALZ_2286. These are probably homologs, not this organism's own genes.

1. ammonium-hydroxide:NADP+ oxidoreductase, EC 1.7.1.4
   3 NADH + Nitrite + 4 H+ => NH4OH + H2O + 3 NAD  (cytosol)
   Genes: mah:MEALZ_2286

2. ATP:carbamate phosphotransferase, EC 2.7.2.2
   Carbamate + ATP <=> ADP + Carbamoylphosphate  (cytosol)
   Genes: gvg:HMPREF0421_20758 or gvg:HMPREF0421_20757 or haxi:HAALTHF_04080n

3. reduced ferredoxin:dinitrogen oxidoreductase (ATP-hydrolysing), EC 1.18.6.1
   N2 + 8 Reducedferredoxin + 16 H2O + 16 ATP <=> 8 Oxidizedferredoxin + H2 + 16 ADP + 16 Phosphate + 2 NH3 + 6 H+  (cytosol)
   Genes: cyp:PCC8801_1785 or mmob:F6R98_04795

Subsystem: Nitrogen metabolism